Sphingolipid metabolism in Lactobacillus crispatus
Subsystem of Lactobacillus crispatus strain UMNLC15 (Tjmoutinho/Lactobacillus), a genome-scale metabolic model of Lactobacillus crispatus. It holds 4 reactions and 5 genes.
The model file names no subsystems; reactions are grouped by the subsystem or pathway that their identifiers have in BiGG, VMH, KEGG or MetaCyc, so a group may be only a fragment of its pathway.

- H2O + LacCer <-> Galactose + Glucocerebroside in the cytosol. beta-D-Galactosyl-1,4-beta-D-glucosylceramide galactohydrolase (EC 3.2.1.23), encoded by 47770__SBML_DOTPSBML_DOT__peg_._662 or 47770__SBML_DOTPSBML_DOT__peg_._669.
- H2O + LacCer <-> beta D-Galactose + Glucocerebroside in the cytosol. beta-D-Galactosyl-1,4-beta-D-glucosylceramide galactohydrolase (EC 3.2.1.23), encoded by 47770__SBML_DOTPSBML_DOT__peg_._662 or 47770__SBML_DOTPSBML_DOT__peg_._669.
- H2O + Sphingomyelin <-> H+ + Ceramide + Phosphocholine in the cytosol. Sphingomyelin cholinephosphohydrolase (EC 3.1.4.12), encoded by 47770__SBML_DOTPSBML_DOT__peg_._389.
- Neu5Ac + Cerebroside <-> H2O + GM4 in the cytosol. Acylneuraminyl hydrolase (EC 3.2.1.18), encoded by 47770__SBML_DOTPSBML_DOT__peg_._639 or 47770__SBML_DOTPSBML_DOT__peg_._867.

Genes: 47770__SBML_DOTPSBML_DOT__peg_._662, 47770__SBML_DOTPSBML_DOT__peg_._669, 47770__SBML_DOTPSBML_DOT__peg_._389, 47770__SBML_DOTPSBML_DOT__peg_._639, 47770__SBML_DOTPSBML_DOT__peg_._867